# Phenylalanine, tyrosine and tryptophan biosynthesis - Geobacter sp. 60473
KEGG pathway gec00400
Organism: Geobacter sp. 60473 (Prokaryotes > Bacteria > Thermodesulfobacteriota > Geobacter)
Derived from the reference map by orthology, which does not show that the pathway is active here.
Only part of this genome's gene assignments is listed here.
Class: Metabolism > Amino acid metabolism

## Shikimate pathway, phosphoenolpyruvate + erythrose-4P => chorismate (module M00022, complete in this genome)
1) Phosphoenolpyruvate + D-Erythrose 4-phosphate => 2-Dehydro-3-deoxy-D-arabino-heptonate 7-phosphate. Phosphoenolpyruvate + D-Erythrose 4-phosphate + H2O <=> 2-Dehydro-3-deoxy-D-arabino-heptonate 7-phosphate + Orthophosphate (R01826, EC 2.5.1.54). Catalysed by 3-deoxy-7-phosphoheptulonate synthase: aroF_1 (GEO60473_25550), aroF_2 (GEO60473_27710).
2) 2-Dehydro-3-deoxy-D-arabino-heptonate 7-phosphate => 3-Dehydroquinate. 2-Dehydro-3-deoxy-D-arabino-heptonate 7-phosphate <=> 3-Dehydroquinate + Orthophosphate (R03083, EC 4.2.3.4). Catalysed by 3-dehydroquinate synthase: aroB (GEO60473_14710).
3) 3-Dehydroquinate <=> 3-Dehydroshikimate. 3-Dehydroquinate <=> 3-Dehydroshikimate + H2O (R03084, EC 4.2.1.10). Catalysed by 3-dehydroquinate dehydratase II: aroQ (GEO60473_14680).
4) 3-Dehydroshikimate <=> Shikimate. Shikimate + NADP+ <=> 3-Dehydroshikimate + NADPH + H+ (R02413, EC 1.1.1.25). Catalysed by shikimate dehydrogenase: aroE (GEO60473_09050).
5) Shikimate => Shikimate 3-phosphate. Reaction R02412.
6) Shikimate 3-phosphate <=> 5-O-(1-Carboxyvinyl)-3-phosphoshikimate. Phosphoenolpyruvate + Shikimate 3-phosphate <=> Orthophosphate + 5-O-(1-Carboxyvinyl)-3-phosphoshikimate (R03460, EC 2.5.1.19). Catalysed by 3-phosphoshikimate 1-carboxyvinyltransferase: aroA (GEO60473_03330).
7) 5-O-(1-Carboxyvinyl)-3-phosphoshikimate => Chorismate. 5-O-(1-Carboxyvinyl)-3-phosphoshikimate <=> Chorismate + Orthophosphate (R01714, EC 4.2.3.5). Catalysed by chorismate synthase: aroC (GEO60473_14730).

## Tryptophan biosynthesis, chorismate => tryptophan (module M00023, complete in this genome)
1) Chorismate => Anthranilate. Chorismate + Ammonia <=> Anthranilate + Pyruvate + H2O (R00985, EC 4.1.3.27). Catalysed by anthranilate synthase component I: trpE (GEO60473_05840). Alternatively: Chorismate + L-Glutamine <=> Anthranilate + Pyruvate + L-Glutamate (R00986, EC 4.1.3.27). Catalysed by anthranilate synthase component I: trpE.
2) Anthranilate <=> N-(5-Phospho-D-ribosyl)anthranilate. Reaction R01073.
3) N-(5-Phospho-D-ribosyl)anthranilate <=> 1-(2-Carboxyphenylamino)-1-deoxy-D-ribulose 5-phosphate. Reaction R03509.
4) 1-(2-Carboxyphenylamino)-1-deoxy-D-ribulose 5-phosphate <=> Indoleglycerol phosphate. 1-(2-Carboxyphenylamino)-1-deoxy-D-ribulose 5-phosphate <=> Indoleglycerol phosphate + CO2 + H2O (R03508, EC 4.1.1.48). Catalysed by indole-3-glycerol phosphate synthase: trpC (GEO60473_05870).
5) Indoleglycerol phosphate <=> L-Tryptophan. L-Serine + Indoleglycerol phosphate <=> L-Tryptophan + D-Glyceraldehyde 3-phosphate + H2O (R02722, EC 4.2.1.20). Catalysed by tryptophan synthase alpha chain: trpA (GEO60473_05960); tryptophan synthase beta chain: GEO60473_05880.

## Phenylalanine biosynthesis, chorismate => phenylpyruvate => phenylalanine (module M00024, partly present)
1) Chorismate <=> Prephenate (R01715, EC 5.4.99.5). Catalysed by chorismate mutase: GEO60473_12770; chorismate mutase / prephenate dehydratase: pheA (GEO60473_03310).
2) Prephenate => Phenylpyruvate. Prephenate <=> Phenylpyruvate + H2O + CO2 (R01373, EC 4.2.1.51). Catalysed by chorismate mutase / prephenate dehydratase: pheA.
3) Phenylpyruvate <=> L-Phenylalanine. L-Phenylalanine + 2-Oxoglutarate <=> Phenylpyruvate + L-Glutamate (R00694, EC 2.6.1.9). Catalysed by histidinol-phosphate aminotransferase: hisC (GEO60473_25140).

## Further reactions
* 3-(4-Hydroxyphenyl)pyruvate <=> L-Tyrosine. L-Tyrosine + 2-Oxoglutarate <=> 3-(4-Hydroxyphenyl)pyruvate + L-Glutamate (R00734, EC 2.6.1.9). Catalysed by histidinol-phosphate aminotransferase: hisC.
* L-Arogenate => L-Phenylalanine. L-Arogenate <=> L-Phenylalanine + H2O + CO2 (R00691, EC 4.2.1.51). Catalysed by chorismate mutase / prephenate dehydratase: pheA.
* Indoleglycerol phosphate <=> Indole. Indoleglycerol phosphate <=> Indole + D-Glyceraldehyde 3-phosphate (R02340, EC 4.2.1.20). Catalysed by tryptophan synthase alpha chain: trpA; tryptophan synthase beta chain: GEO60473_05880.
* Indole => L-Tryptophan. L-Serine + Indole <=> L-Tryptophan + H2O (R00674, EC 4.2.1.20). Catalysed by tryptophan synthase alpha chain: trpA; tryptophan synthase beta chain: GEO60473_05880.

## Modules complete in this genome
* Shikimate pathway, phosphoenolpyruvate + erythrose-4P => chorismate (M00022)
* Tryptophan biosynthesis, chorismate => tryptophan (M00023)
